iCY1106_github_orig (zoey-rw/soil_microbe_GEMs): Xenobiotics Biodegradation and Metabolism:Atrazine degradation
Organism: an organism or community that the file does not name
3 reactions and 1 gene.

- H+ + H2O + Cyromazine → ammonia + N-Cyclopropylammeline in the cytoplasm. Hydrolases (EC 3.5.4.-), encoded by MA-153-133.
- H+ + H2O + N-Cyclopropylammeline → ammonia + N-Cyclopropylammelide in the cytoplasm. Hydrolases (EC 3.5.4.-), encoded by MA-153-133.
- H2O + N-Cyclopropylammelide ⇌ Cyanuric acid + Cyclopropylamine in the cytoplasm. Hydrolases (EC 3.5.4.-), encoded by MA-153-133.